Path2Models BMID000000140690: Dioxin degradation
Organism: Planctomyces limnophilus (strain ATCC 43296 / DSM 3776 / IFAM 1008 / 290)
1 reaction and 1 gene.
The model assigns no subsystems; reactions are grouped by the KEGG pathway of their KEGG reaction, so a group may be only a fragment of its pathway. Arrows are two-way because the pipeline did not curate directions.

reaction | equation | compartment | EC | gene rule | PMID
MNXR353_i: acetaldehyde:NAD+ oxidoreductase (CoA-acetylating) | H(+) + NADH(2-) + acetyl-CoA(4-) <=> CoA + acetaldehyde + NAD(+) | intracellular | 1.2.1.10 | Plim_1751 | -